Organism: Homo sapiens
Category: Metabolic

## Summary
A triglyceride (TG, triacylglycerol, TAG, or triacylglyceride) is an ester derived from glycerol and three fatty acids. Triglycerides are the main constituents of body fat in humans and other animals, as well as vegetable fat. They are also present in the blood to enable the bidirectional transference of adipose fat and blood glucose from the liver, and are a major component of human skin oils. (Wikipedia) De novo biosynthesis of triglycerides is also known as the phosphatidic acid pathway, and it is mainly associated with the liver and adipose tissue. All membrane-localized enzymes are coloured dark green in the image. First, dihydroxyacetone phosphate (or glycerone phosphate) from glycolysis is used by the cytosolic enzyme glycerol-3-phosphate dehydrogenase [NAD(+)] to synthesize sn-glycerol 3-phosphate. Second, the mitochondrial outer membrane enzyme glycerol-3-phosphate acyltransferase esterifies an acyl-group to the sn-1 position of sn-glycerol 3-phosphate to form 1-acyl-sn-glycerol 3-phosphate (lysophosphatidic acid or LPA). The next three steps are localized to the endoplasmic reticulum membrane. The enzyme 1-acyl-sn-glycerol-3-phosphate acyltransferase converts LPA into phosphatidic acid (1,2-diacyl-sn-glycerol 3-phosphate) by esterifying an acyl-group to the sn-2 position of the glycerol backbone. Next, magnesium-dependent phosphatidate phosphatase catalyzes the conversion of phosphatidic acid into diacylglycerol. Last, the enzyme diacylglycerol O-acyltransferase synthesizes triacylglycerol from diacylglycerol and a fatty acyl-CoA.

## Proteins
Glycerol-3-phosphate acyltransferase 1, mitochondrial (GPAM, Q9HCL2); Glycerol-3-phosphate dehydrogenase [NAD(+)], cytoplasmic (GPD1, P21695); 1-acyl-sn-glycerol-3-phosphate acyltransferase alpha (AGPAT1, Q99943); Diacylglycerol O-acyltransferase 1 (DGAT1, O75907); Phosphatidate phosphatase LPIN1 (LPIN1, Q14693)

## Metabolites
Coenzyme A; DG(22:0/20:5(5Z,8Z,11Z,14Z,17Z)/0:0); Dihydroxyacetone phosphate; Docosanoyl-CoA; Eicosapentaenoyl-CoA; Glycerol 3-phosphate; Hydrogen Ion; LPA(22:0/0:0); NAD; NADH; PA(22:0/20:5(5Z,8Z,11Z,14Z,17Z)); Phosphate; TG(22:0/20:5(5Z,8Z,11Z,14Z,17Z)/18:3(9Z,12Z,15Z)); Water; alpha-Linolenoyl-CoA

## Steps
1. NADH + Dihydroxyacetone phosphate + Hydrogen Ion => NAD + Glycerol 3-phosphate; catalyst: Glycerol-3-phosphate dehydrogenase [NAD(+)], cytoplasmic (GPD1)
2. Docosanoyl-CoA + Glycerol 3-phosphate => Coenzyme A + LPA(22:0/0:0); catalyst: Glycerol-3-phosphate acyltransferase 1, mitochondrial (GPAM)
3. Eicosapentaenoyl-CoA + LPA(22:0/0:0) => Coenzyme A + PA(22:0/20:5(5Z,8Z,11Z,14Z,17Z)); catalyst: 1-acyl-sn-glycerol-3-phosphate acyltransferase alpha (AGPAT1)
4. Water + PA(22:0/20:5(5Z,8Z,11Z,14Z,17Z)) => Phosphate + DG(22:0/20:5(5Z,8Z,11Z,14Z,17Z)/0:0); catalyst: Phosphatidate phosphatase LPIN1 (LPIN1)
5. alpha-Linolenoyl-CoA + DG(22:0/20:5(5Z,8Z,11Z,14Z,17Z)/0:0) => Coenzyme A + TG(22:0/20:5(5Z,8Z,11Z,14Z,17Z)/18:3(9Z,12Z,15Z)); catalyst: Diacylglycerol O-acyltransferase 1 (DGAT1)

## Linked pathways
Glycolysis via Dihydroxyacetone phosphate

## References
PMID 18238778, PMID 21873652, PMID 16214399, PMID 8944226, PMID 24549054, PMID 7772607, PMID 14702039, PMID 17974005

Pathway: De Novo Triacylglycerol Biosynthesis TG(22:0/20:5(5Z,8Z,11Z,14Z,17Z)/18:3(9Z,12Z,15Z)) (SMP0020022, PW020897)